Streptococcus_criceti_MAG_02__testmultiplegenomes_RAST_fbamodel_SEED_model (TheMEMOLab/SalmonMicrobialGenomeAtlas_SMGA): Pentose and glucuronate interconversions
Organism: Streptococcus criceti
3 reactions and 2 genes.
The model file names no subsystems; reactions are grouped by the subsystem or pathway that their identifiers have in BiGG, VMH, KEGG or MetaCyc, so a group may be only a fragment of its pathway.

- ATP + D-Ribulose -> ADP + H+ + D-Ribulose5-phosphate in the cytosol_0. ATP:D-ribulose 5-phosphotransferase (EC 2.7.1.16, 2.7.1.47), encoded by Streptococcus_criceti_MAG_02__testmultiplegenomes.RAST.CDS.1384.
- ATP + L-Ribulose -> ADP + H+ + L-ribulose-5-phosphate in the cytosol_0. ATP:L-ribulose 5-phosphotransferase (EC 2.7.1.16), encoded by Streptococcus_criceti_MAG_02__testmultiplegenomes.RAST.CDS.1384.
- NADP + L-Lyxitol <-> NADPH + H+ + L-Arabinose in the cytosol_0. L-Arabitol:NADP+ 1-oxidoreductase (EC 1.1.1.21), encoded by Streptococcus_criceti_MAG_02__testmultiplegenomes.RAST.CDS.2941.

Genes: Streptococcus_criceti_MAG_02__testmultiplegenomes.RAST.CDS.1384, Streptococcus_criceti_MAG_02__testmultiplegenomes.RAST.CDS.2941